Nogales2008 - Genome-scale metabolic network of Pseudomonas putida (iJN746) (ankueken/concordant_complexes): Pyrimidine catabolism
Organism: Pseudomonas putida KT2440
3 reactions and 2 genes.
The model file names no subsystems; reactions are grouped by the subsystem or pathway that their identifiers have in BiGG, VMH, KEGG or MetaCyc, so a group may be only a fragment of its pathway.

reaction | equation | compartment | EC | gene rule | PMID
DHPM1: dihydropyrimidinase (5,6-dihydrouracil) | 5,6-dihydrouracil + H2O → N-Carbamoyl-beta-alanine + H+ | cytosol | 3.5.2.2 | - | -
UPPN: b-ureidopropionase | N-Carbamoyl-beta-alanine + H2O + 2 H+ → beta-Alanine + CO2 + Ammonium | cytosol | 3.5.1.6 | PP_0614 | -
DURAD: dihydrouracil dehydrogenase (NADP) | 5,6-dihydrouracil + Nicotinamide adenine dinucleotide phosphate ⇌ H+ + Nicotinamide adenine dinucleotide phosphate - reduced + Uracil | cytosol | 1.3.1.2 | PP_4038 | -

Genes: PP_4038, PP_0614